Lreu_draft_3_refined_part03 (Lactobacillus_reuteri_MM41A_GEM): genome-scale metabolic model of Limosilactobacillus reuteri

The model has 1019 reactions, 924 metabolites and 957 genes. Metabolites by compartment: cytosol 806, extracellular space 118.
The model file names no subsystems; reactions are grouped by the subsystem or pathway that their identifiers have in BiGG, VMH, KEGG or MetaCyc, so a group may be only a fragment of its pathway.

Subsystems (reactions, genes):
- Reactions with no subsystem: 109, 121
- Cofactor and Prosthetic Group Biosynthesis: 106, 111
- Exchange and demand reactions: 103, 0
- Transport: 93, 170
- Nucleotide Salvage Pathway: 89, 73
- Cell Envelope Biosynthesis: 86, 38
- Alternate Carbon Metabolism: 58, 100
- Transport, extracellular: 34, 23
- Membrane Lipid Metabolism: 25, 26
- Glycerophospholipid metabolism: 25, 11
- Purine and Pyrimidine Biosynthesis: 25, 39
- tRNA charging: 19, 23
- Methionine Metabolism: 17, 21
- Threonine and Lysine Metabolism: 16, 25
- Arginine and proline metabolism: 15, 23
- Glycolysis / Gluconeogenesis: 15, 51
- Amino Acid Metabolism: 13, 13
- Folate Metabolism: 11, 15
- Cysteine Metabolism: 9, 16
- Oxidative Phosphorylation: 8, 15
- Alanine and Aspartate Metabolism: 7, 11
- Sterol Biosynthesis: 7, 5
- Pentose phosphate pathway: 7, 14
- Citric Acid Cycle: 6, 12
- Glycine and Serine Metabolism: 6, 12
- Peptidoglycan Metabolism: 6, 4
- Pyruvate metabolism: 5, 20
- Nitrogen metabolism: 5, 9
- Valine, leucine, and isoleucine metabolism: 4, 9
- Carbohydrates and related molecules: 4, 3
- Methylglyoxal Metabolism: 4, 7
- Purine metabolism: 4, 7
- Anaplerotic Reactions: 4, 8
- Metabolite Repair: 4, 2
- Riboflavin metabolism: 3, 5
- Butanoate metabolism: 3, 1
- Nucleotide Metabolism: 3, 5
- Glycerolipid metabolism: 3, 9
- Membrane bioenergetics: 3, 8
- Fatty Acid Metabolism: 3, 1
- Pyrimidine metabolism: 3, 2
- Porphyrin and chlorophyll metabolism: 3, 4
- Carbohydrate Metabolism: 2, 3
- Nucleotides and nucleic acids: 2, 3
- Vitamins and Cofactor Biosynthesis: 2, 2
- Thiamine metabolism: 2, 4
- Amino acids and related molecules: 2, 3
- Cholesterol metabolism: 2, 3
- Teichoic acid biosynthesis: 2, 2
- Galactose metabolism: 2, 2
- Lipopolysaccharide Biosynthesis / Recycling: 2, 2
- Glutamate metabolism: 2, 4
- Histidine metabolism: 2, 4
- Starch and sucrose metabolism: 2, 7
- Tyrosine, Tryptophan, and Phenylalanine Metabolism: 2, 7
- Transport of unknown mechanism: 1, 0
- IMP Biosynthesis: 1, 3
- 1 2 Propanediol Catabolism: 1, 2
- Peptidoglycan biosynthesis: 1, 2
- Coenzymes and prosthetic groups: 1, 1
- ATP-driven transport: 1, 2
- Biomass and maintenance functions: 1, 2
- Transport, Inner Membrane: 1, 16
- Benzoate degradation: 1, 2
- Folate biosynthesis: 1, 1
- Putative Transporters: 1, 1
- Glyoxylate Metabolism: 1, 1
- Nicotinate and nicotinamide metabolism: 1, 2
- Aromatic Compounds Degradation, Nicotinic acid pathway: 1, 1
- Fructose and mannose metabolism: 1, 1
- PEP-dependent transporter: 1, 8
- Selenoamino acid metabolism: 1, 3
- Transport, Outer Membrane Porin: 1, 1
- Tryptophan metabolism: 1, 3
- Polyprenyl Metabolism: 1, 1

Biomass reaction Biomass reaction: 0.186 capsular polysaccharide linkage unit, LRE specific + 0.075 DNA composition lactis specific + 0.096 Lipids specific for L.reuteri + 0.018 Lipoteichoic acid specific for L.reuteri + 0.145 peptidoglycan with D-lac as C-terminal residue to form pentadepsipeptide + 3.311 Protein for biomass Lactis specific v1 + 0.34 RNA biosynthesis lactis + 1e-05 Pseudo Coenzyme B12 (Co-alpha-[alpha-(adenin-7-yl)]-Co-beta-adenosylcobamide) + 10.2 ATP + 1e-05 Biotin + 0.0002 Coenzyme A + 10.2 H2O + 0.0002 Nicotinamide adenine dinucleotide + 1e-06 Pyridoxal 5'-phosphate + 1e-05 5,6,7,8-Tetrahydrofolate + 1e-05 Thiamine diphosphate + 0.0002 Undecaprenyl diphosphate => 10.2 ADP + 10.2 H+ + 10.2 Phosphate